Glycerolipid metabolism in Homo sapiens (part 2 of 2)
Subsystem of ecModel_batch (SysBioChalmers/EnzymeConstrained_humanModels), a genome-scale metabolic model of Homo sapiens. It holds 359 reactions and 41 genes.

- 0.0030259 prot_Q6NUI2 [extracellular] + pmet_HMR_0520 [cytosol] -> 1-acylglycerol-3P-hexacosa [cytosol] + CoA [cytosol]. (No4), encoded by GPAT2.
- hexacosenoyl-CoA + sn-glycerol-3-phosphate -> pmet_HMR_0521 in the cytosol. (arm), encoded by GPAM or GPAT3 or GPAT4 or GPAT2.
- 0.0030259 prot_Q9HCL2 [extracellular] + pmet_HMR_0521 [cytosol] -> 1-acylglycerol-3P-hexecose [cytosol] + CoA [cytosol]. (No1), encoded by GPAM.
- 0.0030259 prot_Q53EU6 [extracellular] + pmet_HMR_0521 [cytosol] -> 1-acylglycerol-3P-hexecose [cytosol] + CoA [cytosol]. (No2), encoded by GPAT3.
- 0.0030259 prot_Q86UL3 [extracellular] + pmet_HMR_0521 [cytosol] -> 1-acylglycerol-3P-hexecose [cytosol] + CoA [cytosol]. (No3), encoded by GPAT4.
- 0.0030259 prot_Q6NUI2 [extracellular] + pmet_HMR_0521 [cytosol] -> 1-acylglycerol-3P-hexecose [cytosol] + CoA [cytosol]. (No4), encoded by GPAT2.
- linolenoyl-CoA + sn-glycerol-3-phosphate -> pmet_HMR_0522 in the cytosol. (arm), encoded by GPAM or GPAT3 or GPAT4 or GPAT2.
- 0.0030259 prot_Q9HCL2 [extracellular] + pmet_HMR_0522 [cytosol] -> 1-acylglycerol-3P-linolen [cytosol] + CoA [cytosol]. (No1), encoded by GPAM.
- 0.0030259 prot_Q53EU6 [extracellular] + pmet_HMR_0522 [cytosol] -> 1-acylglycerol-3P-linolen [cytosol] + CoA [cytosol]. (No2), encoded by GPAT3.
- 0.0030259 prot_Q86UL3 [extracellular] + pmet_HMR_0522 [cytosol] -> 1-acylglycerol-3P-linolen [cytosol] + CoA [cytosol]. (No3), encoded by GPAT4.
- 0.0030259 prot_Q6NUI2 [extracellular] + pmet_HMR_0522 [cytosol] -> 1-acylglycerol-3P-linolen [cytosol] + CoA [cytosol]. (No4), encoded by GPAT2.
- (6Z,9Z,12Z,15Z)-octadecatetraenoyl-CoA + sn-glycerol-3-phosphate -> pmet_HMR_0523 in the cytosol. (arm), encoded by GPAM or GPAT3 or GPAT4 or GPAT2.
- 0.0030259 prot_Q9HCL2 [extracellular] + pmet_HMR_0523 [cytosol] -> 1-acylglycerol-3P-6,9,12,15-octa [cytosol] + CoA [cytosol]. (No1), encoded by GPAM.
- 0.0030259 prot_Q53EU6 [extracellular] + pmet_HMR_0523 [cytosol] -> 1-acylglycerol-3P-6,9,12,15-octa [cytosol] + CoA [cytosol]. (No2), encoded by GPAT3.
- 0.0030259 prot_Q86UL3 [extracellular] + pmet_HMR_0523 [cytosol] -> 1-acylglycerol-3P-6,9,12,15-octa [cytosol] + CoA [cytosol]. (No3), encoded by GPAT4.
- 0.0030259 prot_Q6NUI2 [extracellular] + pmet_HMR_0523 [cytosol] -> 1-acylglycerol-3P-6,9,12,15-octa [cytosol] + CoA [cytosol]. (No4), encoded by GPAT2.
- (8Z,11Z,14Z,17Z)-eicosatetraenoyl-CoA + sn-glycerol-3-phosphate -> pmet_HMR_0524 in the cytosol. (arm), encoded by GPAM or GPAT3 or GPAT4 or GPAT2.
- 0.0030259 prot_Q9HCL2 [extracellular] + pmet_HMR_0524 [cytosol] -> 1-acylglycerol-3P-8,11,14,17-eico [cytosol] + CoA [cytosol]. (No1), encoded by GPAM.
- 0.0030259 prot_Q53EU6 [extracellular] + pmet_HMR_0524 [cytosol] -> 1-acylglycerol-3P-8,11,14,17-eico [cytosol] + CoA [cytosol]. (No2), encoded by GPAT3.
- 0.0030259 prot_Q86UL3 [extracellular] + pmet_HMR_0524 [cytosol] -> 1-acylglycerol-3P-8,11,14,17-eico [cytosol] + CoA [cytosol]. (No3), encoded by GPAT4.
- 0.0030259 prot_Q6NUI2 [extracellular] + pmet_HMR_0524 [cytosol] -> 1-acylglycerol-3P-8,11,14,17-eico [cytosol] + CoA [cytosol]. (No4), encoded by GPAT2.
- (5Z,8Z,11Z,14Z,17Z)-eicosapentaenoyl-CoA + sn-glycerol-3-phosphate -> pmet_HMR_0525 in the cytosol. (arm), encoded by GPAM or GPAT3 or GPAT4 or GPAT2.
- 0.0030259 prot_Q9HCL2 [extracellular] + pmet_HMR_0525 [cytosol] -> 1-acylglycerol-3P-5,8,11,14,17-eico [cytosol] + CoA [cytosol]. (No1), encoded by GPAM.
- 0.0030259 prot_Q53EU6 [extracellular] + pmet_HMR_0525 [cytosol] -> 1-acylglycerol-3P-5,8,11,14,17-eico [cytosol] + CoA [cytosol]. (No2), encoded by GPAT3.
- 0.0030259 prot_Q86UL3 [extracellular] + pmet_HMR_0525 [cytosol] -> 1-acylglycerol-3P-5,8,11,14,17-eico [cytosol] + CoA [cytosol]. (No3), encoded by GPAT4.
- 0.0030259 prot_Q6NUI2 [extracellular] + pmet_HMR_0525 [cytosol] -> 1-acylglycerol-3P-5,8,11,14,17-eico [cytosol] + CoA [cytosol]. (No4), encoded by GPAT2.
- (7Z,10Z,13Z,16Z,19Z)-docosapentaenoyl-CoA + sn-glycerol-3-phosphate -> pmet_HMR_0526 in the cytosol. (arm), encoded by GPAM or GPAT3 or GPAT4 or GPAT2.
- 0.0030259 prot_Q9HCL2 [extracellular] + pmet_HMR_0526 [cytosol] -> 1-acylglycerol-3P-7,10,13,16,19-docosa [cytosol] + CoA [cytosol]. (No1), encoded by GPAM.
- 0.0030259 prot_Q53EU6 [extracellular] + pmet_HMR_0526 [cytosol] -> 1-acylglycerol-3P-7,10,13,16,19-docosa [cytosol] + CoA [cytosol]. (No2), encoded by GPAT3.
- 0.0030259 prot_Q86UL3 [extracellular] + pmet_HMR_0526 [cytosol] -> 1-acylglycerol-3P-7,10,13,16,19-docosa [cytosol] + CoA [cytosol]. (No3), encoded by GPAT4.
- 0.0030259 prot_Q6NUI2 [extracellular] + pmet_HMR_0526 [cytosol] -> 1-acylglycerol-3P-7,10,13,16,19-docosa [cytosol] + CoA [cytosol]. (No4), encoded by GPAT2.
- (9Z,12Z,15Z,18Z,21Z)-tetracosapentaenoyl-CoA + sn-glycerol-3-phosphate -> pmet_HMR_0527 in the cytosol. (arm), encoded by GPAM or GPAT3 or GPAT4 or GPAT2.
- 0.0030259 prot_Q9HCL2 [extracellular] + pmet_HMR_0527 [cytosol] -> 1-acylglycerol-3P-9,12,15,18,21-tetra [cytosol] + CoA [cytosol]. (No1), encoded by GPAM.
- 0.0030259 prot_Q53EU6 [extracellular] + pmet_HMR_0527 [cytosol] -> 1-acylglycerol-3P-9,12,15,18,21-tetra [cytosol] + CoA [cytosol]. (No2), encoded by GPAT3.
- 0.0030259 prot_Q86UL3 [extracellular] + pmet_HMR_0527 [cytosol] -> 1-acylglycerol-3P-9,12,15,18,21-tetra [cytosol] + CoA [cytosol]. (No3), encoded by GPAT4.
- 0.0030259 prot_Q6NUI2 [extracellular] + pmet_HMR_0527 [cytosol] -> 1-acylglycerol-3P-9,12,15,18,21-tetra [cytosol] + CoA [cytosol]. (No4), encoded by GPAT2.
- (6Z,9Z,12Z,15Z,18Z,21Z)-tetracosahexaenoyl-CoA + sn-glycerol-3-phosphate -> pmet_HMR_0528 in the cytosol. (arm), encoded by GPAM or GPAT3 or GPAT4 or GPAT2.
- 0.0030259 prot_Q9HCL2 [extracellular] + pmet_HMR_0528 [cytosol] -> 1-acylglycerol-3P-6,9,12,15,18,21-tetra [cytosol] + CoA [cytosol]. (No1), encoded by GPAM.
- 0.0030259 prot_Q53EU6 [extracellular] + pmet_HMR_0528 [cytosol] -> 1-acylglycerol-3P-6,9,12,15,18,21-tetra [cytosol] + CoA [cytosol]. (No2), encoded by GPAT3.
- 0.0030259 prot_Q86UL3 [extracellular] + pmet_HMR_0528 [cytosol] -> 1-acylglycerol-3P-6,9,12,15,18,21-tetra [cytosol] + CoA [cytosol]. (No3), encoded by GPAT4.
- 0.0030259 prot_Q6NUI2 [extracellular] + pmet_HMR_0528 [cytosol] -> 1-acylglycerol-3P-6,9,12,15,18,21-tetra [cytosol] + CoA [cytosol]. (No4), encoded by GPAT2.
- (4Z,7Z,10Z,13Z,16Z,19Z)-docosahexaenoyl-CoA + sn-glycerol-3-phosphate -> pmet_HMR_0529 in the cytosol. (arm), encoded by GPAM or GPAT3 or GPAT4 or GPAT2.
- 0.0030259 prot_Q9HCL2 [extracellular] + pmet_HMR_0529 [cytosol] -> 1-acylglycerol-3P-4,7,10,13,16,19-doco [cytosol] + CoA [cytosol]. (No1), encoded by GPAM.
- 0.0030259 prot_Q53EU6 [extracellular] + pmet_HMR_0529 [cytosol] -> 1-acylglycerol-3P-4,7,10,13,16,19-doco [cytosol] + CoA [cytosol]. (No2), encoded by GPAT3.
- 0.0030259 prot_Q86UL3 [extracellular] + pmet_HMR_0529 [cytosol] -> 1-acylglycerol-3P-4,7,10,13,16,19-doco [cytosol] + CoA [cytosol]. (No3), encoded by GPAT4.
- 0.0030259 prot_Q6NUI2 [extracellular] + pmet_HMR_0529 [cytosol] -> 1-acylglycerol-3P-4,7,10,13,16,19-doco [cytosol] + CoA [cytosol]. (No4), encoded by GPAT2.
- (11Z,14Z,17Z)-eicosatrienoyl-CoA + sn-glycerol-3-phosphate -> pmet_HMR_0530 in the cytosol. (arm), encoded by GPAM or GPAT3 or GPAT4 or GPAT2.
- 0.0030259 prot_Q9HCL2 [extracellular] + pmet_HMR_0530 [cytosol] -> 1-acylglycerol-3P-11,14,17-eico [cytosol] + CoA [cytosol]. (No1), encoded by GPAM.
- 0.0030259 prot_Q53EU6 [extracellular] + pmet_HMR_0530 [cytosol] -> 1-acylglycerol-3P-11,14,17-eico [cytosol] + CoA [cytosol]. (No2), encoded by GPAT3.
- 0.0030259 prot_Q86UL3 [extracellular] + pmet_HMR_0530 [cytosol] -> 1-acylglycerol-3P-11,14,17-eico [cytosol] + CoA [cytosol]. (No3), encoded by GPAT4.
- 0.0030259 prot_Q6NUI2 [extracellular] + pmet_HMR_0530 [cytosol] -> 1-acylglycerol-3P-11,14,17-eico [cytosol] + CoA [cytosol]. (No4), encoded by GPAT2.
- 13,16,19-docosatrienoyl-CoA + sn-glycerol-3-phosphate -> pmet_HMR_0531 in the cytosol. (arm), encoded by GPAM or GPAT3 or GPAT4 or GPAT2.
- 0.0030259 prot_Q9HCL2 [extracellular] + pmet_HMR_0531 [cytosol] -> 1-acylglycerol-3P-13,16,19-doco [cytosol] + CoA [cytosol]. (No1), encoded by GPAM.
- 0.0030259 prot_Q53EU6 [extracellular] + pmet_HMR_0531 [cytosol] -> 1-acylglycerol-3P-13,16,19-doco [cytosol] + CoA [cytosol]. (No2), encoded by GPAT3.
- 0.0030259 prot_Q86UL3 [extracellular] + pmet_HMR_0531 [cytosol] -> 1-acylglycerol-3P-13,16,19-doco [cytosol] + CoA [cytosol]. (No3), encoded by GPAT4.
- 0.0030259 prot_Q6NUI2 [extracellular] + pmet_HMR_0531 [cytosol] -> 1-acylglycerol-3P-13,16,19-doco [cytosol] + CoA [cytosol]. (No4), encoded by GPAT2.
- 10,13,16,19-docosatetraenoyl-CoA + sn-glycerol-3-phosphate -> pmet_HMR_0532 in the cytosol. (arm), encoded by GPAM or GPAT3 or GPAT4 or GPAT2.
- 0.0030259 prot_Q9HCL2 [extracellular] + pmet_HMR_0532 [cytosol] -> 1-acylglycerol-3P-10,13,16,19-doco [cytosol] + CoA [cytosol]. (No1), encoded by GPAM.
- 0.0030259 prot_Q53EU6 [extracellular] + pmet_HMR_0532 [cytosol] -> 1-acylglycerol-3P-10,13,16,19-doco [cytosol] + CoA [cytosol]. (No2), encoded by GPAT3.
- 0.0030259 prot_Q86UL3 [extracellular] + pmet_HMR_0532 [cytosol] -> 1-acylglycerol-3P-10,13,16,19-doco [cytosol] + CoA [cytosol]. (No3), encoded by GPAT4.
- 0.0030259 prot_Q6NUI2 [extracellular] + pmet_HMR_0532 [cytosol] -> 1-acylglycerol-3P-10,13,16,19-doco [cytosol] + CoA [cytosol]. (No4), encoded by GPAT2.
- 12,15,18,21-tetracosatetraenoyl-CoA + sn-glycerol-3-phosphate -> pmet_HMR_0533 in the cytosol. (arm), encoded by GPAM or GPAT3 or GPAT4 or GPAT2.
- 0.0030259 prot_Q9HCL2 [extracellular] + pmet_HMR_0533 [cytosol] -> 1-acylglycerol-3P-12,15,18,21-tetra [cytosol] + CoA [cytosol]. (No1), encoded by GPAM.
- 0.0030259 prot_Q53EU6 [extracellular] + pmet_HMR_0533 [cytosol] -> 1-acylglycerol-3P-12,15,18,21-tetra [cytosol] + CoA [cytosol]. (No2), encoded by GPAT3.
- 0.0030259 prot_Q86UL3 [extracellular] + pmet_HMR_0533 [cytosol] -> 1-acylglycerol-3P-12,15,18,21-tetra [cytosol] + CoA [cytosol]. (No3), encoded by GPAT4.
- 0.0030259 prot_Q6NUI2 [extracellular] + pmet_HMR_0533 [cytosol] -> 1-acylglycerol-3P-12,15,18,21-tetra [cytosol] + CoA [cytosol]. (No4), encoded by GPAT2.
- linoleoyl-CoA + sn-glycerol-3-phosphate -> pmet_HMR_0534 in the cytosol. (arm), encoded by GPAM or GPAT3 or GPAT4 or GPAT2.
- 0.0030259 prot_Q9HCL2 [extracellular] + pmet_HMR_0534 [cytosol] -> 1-acylglycerol-3P-lin [cytosol] + CoA [cytosol]. (No1), encoded by GPAM.
- 0.0030259 prot_Q53EU6 [extracellular] + pmet_HMR_0534 [cytosol] -> 1-acylglycerol-3P-lin [cytosol] + CoA [cytosol]. (No2), encoded by GPAT3.
- 0.0030259 prot_Q86UL3 [extracellular] + pmet_HMR_0534 [cytosol] -> 1-acylglycerol-3P-lin [cytosol] + CoA [cytosol]. (No3), encoded by GPAT4.
- 0.0030259 prot_Q6NUI2 [extracellular] + pmet_HMR_0534 [cytosol] -> 1-acylglycerol-3P-lin [cytosol] + CoA [cytosol]. (No4), encoded by GPAT2.
- gamma-linolenoyl-CoA + sn-glycerol-3-phosphate -> pmet_HMR_0535 in the cytosol. (arm), encoded by GPAM or GPAT3 or GPAT4 or GPAT2.
- 0.0030259 prot_Q9HCL2 [extracellular] + pmet_HMR_0535 [cytosol] -> 1-acylglycerol-3P-gamma-lin [cytosol] + CoA [cytosol]. (No1), encoded by GPAM.
- 0.0030259 prot_Q53EU6 [extracellular] + pmet_HMR_0535 [cytosol] -> 1-acylglycerol-3P-gamma-lin [cytosol] + CoA [cytosol]. (No2), encoded by GPAT3.
- 0.0030259 prot_Q86UL3 [extracellular] + pmet_HMR_0535 [cytosol] -> 1-acylglycerol-3P-gamma-lin [cytosol] + CoA [cytosol]. (No3), encoded by GPAT4.
- 0.0030259 prot_Q6NUI2 [extracellular] + pmet_HMR_0535 [cytosol] -> 1-acylglycerol-3P-gamma-lin [cytosol] + CoA [cytosol]. (No4), encoded by GPAT2.
- dihomo-gamma-linolenoyl-CoA + sn-glycerol-3-phosphate -> pmet_HMR_0536 in the cytosol. (arm), encoded by GPAM or GPAT3 or GPAT4 or GPAT2.
- 0.0030259 prot_Q9HCL2 [extracellular] + pmet_HMR_0536 [cytosol] -> 1-acylglycerol-3P-dihomo-gamma [cytosol] + CoA [cytosol]. (No1), encoded by GPAM.
- 0.0030259 prot_Q53EU6 [extracellular] + pmet_HMR_0536 [cytosol] -> 1-acylglycerol-3P-dihomo-gamma [cytosol] + CoA [cytosol]. (No2), encoded by GPAT3.
- 0.0030259 prot_Q86UL3 [extracellular] + pmet_HMR_0536 [cytosol] -> 1-acylglycerol-3P-dihomo-gamma [cytosol] + CoA [cytosol]. (No3), encoded by GPAT4.
- 0.0030259 prot_Q6NUI2 [extracellular] + pmet_HMR_0536 [cytosol] -> 1-acylglycerol-3P-dihomo-gamma [cytosol] + CoA [cytosol]. (No4), encoded by GPAT2.
- arachidonyl-CoA + sn-glycerol-3-phosphate -> pmet_HMR_0537 in the cytosol. (arm), encoded by GPAM or GPAT3 or GPAT4 or GPAT2.
- 0.0030259 prot_Q9HCL2 [extracellular] + pmet_HMR_0537 [cytosol] -> 1-acylglycerol-3P-arach [cytosol] + CoA [cytosol]. (No1), encoded by GPAM.
- 0.0030259 prot_Q53EU6 [extracellular] + pmet_HMR_0537 [cytosol] -> 1-acylglycerol-3P-arach [cytosol] + CoA [cytosol]. (No2), encoded by GPAT3.
- 0.0030259 prot_Q86UL3 [extracellular] + pmet_HMR_0537 [cytosol] -> 1-acylglycerol-3P-arach [cytosol] + CoA [cytosol]. (No3), encoded by GPAT4.
- 0.0030259 prot_Q6NUI2 [extracellular] + pmet_HMR_0537 [cytosol] -> 1-acylglycerol-3P-arach [cytosol] + CoA [cytosol]. (No4), encoded by GPAT2.
- (7Z,10Z,13Z,16Z)-docosatetraenoyl-CoA + sn-glycerol-3-phosphate -> pmet_HMR_0538 in the cytosol. (arm), encoded by GPAM or GPAT3 or GPAT4 or GPAT2.
- 0.0030259 prot_Q9HCL2 [extracellular] + pmet_HMR_0538 [cytosol] -> 1-acylglycerol-3P-7,10,13,16-docosa [cytosol] + CoA [cytosol]. (No1), encoded by GPAM.
- 0.0030259 prot_Q53EU6 [extracellular] + pmet_HMR_0538 [cytosol] -> 1-acylglycerol-3P-7,10,13,16-docosa [cytosol] + CoA [cytosol]. (No2), encoded by GPAT3.
- 0.0030259 prot_Q86UL3 [extracellular] + pmet_HMR_0538 [cytosol] -> 1-acylglycerol-3P-7,10,13,16-docosa [cytosol] + CoA [cytosol]. (No3), encoded by GPAT4.
- 0.0030259 prot_Q6NUI2 [extracellular] + pmet_HMR_0538 [cytosol] -> 1-acylglycerol-3P-7,10,13,16-docosa [cytosol] + CoA [cytosol]. (No4), encoded by GPAT2.
- (9Z,12Z,15Z,18Z)-tetracosatetraenoyl-CoA + sn-glycerol-3-phosphate -> pmet_HMR_0539 in the cytosol. (arm), encoded by GPAM or GPAT3 or GPAT4 or GPAT2.
- 0.0030259 prot_Q9HCL2 [extracellular] + pmet_HMR_0539 [cytosol] -> 1-acylglycerol-3P-9,12,15,18-tetraco [cytosol] + CoA [cytosol]. (No1), encoded by GPAM.
- 0.0030259 prot_Q53EU6 [extracellular] + pmet_HMR_0539 [cytosol] -> 1-acylglycerol-3P-9,12,15,18-tetraco [cytosol] + CoA [cytosol]. (No2), encoded by GPAT3.
- 0.0030259 prot_Q86UL3 [extracellular] + pmet_HMR_0539 [cytosol] -> 1-acylglycerol-3P-9,12,15,18-tetraco [cytosol] + CoA [cytosol]. (No3), encoded by GPAT4.
- 0.0030259 prot_Q6NUI2 [extracellular] + pmet_HMR_0539 [cytosol] -> 1-acylglycerol-3P-9,12,15,18-tetraco [cytosol] + CoA [cytosol]. (No4), encoded by GPAT2.
- (6Z,9Z,12Z,15Z,18Z)-tetracosapentaenoyl-CoA + sn-glycerol-3-phosphate -> pmet_HMR_0540 in the cytosol. (arm), encoded by GPAM or GPAT3 or GPAT4 or GPAT2.
- 0.0030259 prot_Q9HCL2 [extracellular] + pmet_HMR_0540 [cytosol] -> 1-acylglycerol-3P-6,9,12,15,18-tetraco [cytosol] + CoA [cytosol]. (No1), encoded by GPAM.
- 0.0030259 prot_Q53EU6 [extracellular] + pmet_HMR_0540 [cytosol] -> 1-acylglycerol-3P-6,9,12,15,18-tetraco [cytosol] + CoA [cytosol]. (No2), encoded by GPAT3.
- 0.0030259 prot_Q86UL3 [extracellular] + pmet_HMR_0540 [cytosol] -> 1-acylglycerol-3P-6,9,12,15,18-tetraco [cytosol] + CoA [cytosol]. (No3), encoded by GPAT4.
- 0.0030259 prot_Q6NUI2 [extracellular] + pmet_HMR_0540 [cytosol] -> 1-acylglycerol-3P-6,9,12,15,18-tetraco [cytosol] + CoA [cytosol]. (No4), encoded by GPAT2.
- (4Z,7Z,10Z,13Z,16Z)-docosapentaenoyl-CoA + sn-glycerol-3-phosphate -> pmet_HMR_0541 in the cytosol. (arm), encoded by GPAM or GPAT3 or GPAT4 or GPAT2.
- 0.0030259 prot_Q9HCL2 [extracellular] + pmet_HMR_0541 [cytosol] -> 1-acylglycerol-3P-4,7,10,13,16-docosa [cytosol] + CoA [cytosol]. (No1), encoded by GPAM.
- 0.0030259 prot_Q53EU6 [extracellular] + pmet_HMR_0541 [cytosol] -> 1-acylglycerol-3P-4,7,10,13,16-docosa [cytosol] + CoA [cytosol]. (No2), encoded by GPAT3.
- 0.0030259 prot_Q86UL3 [extracellular] + pmet_HMR_0541 [cytosol] -> 1-acylglycerol-3P-4,7,10,13,16-docosa [cytosol] + CoA [cytosol]. (No3), encoded by GPAT4.
- 0.0030259 prot_Q6NUI2 [extracellular] + pmet_HMR_0541 [cytosol] -> 1-acylglycerol-3P-4,7,10,13,16-docosa [cytosol] + CoA [cytosol]. (No4), encoded by GPAT2.
- (11Z,14Z)-eicosadienoyl-CoA + sn-glycerol-3-phosphate -> pmet_HMR_0542 in the cytosol. (arm), encoded by GPAM or GPAT3 or GPAT4 or GPAT2.
- 0.0030259 prot_Q9HCL2 [extracellular] + pmet_HMR_0542 [cytosol] -> 1-acylglycerol-3P-11,14-eicosa [cytosol] + CoA [cytosol]. (No1), encoded by GPAM.
- 0.0030259 prot_Q53EU6 [extracellular] + pmet_HMR_0542 [cytosol] -> 1-acylglycerol-3P-11,14-eicosa [cytosol] + CoA [cytosol]. (No2), encoded by GPAT3.
- 0.0030259 prot_Q86UL3 [extracellular] + pmet_HMR_0542 [cytosol] -> 1-acylglycerol-3P-11,14-eicosa [cytosol] + CoA [cytosol]. (No3), encoded by GPAT4.
- 0.0030259 prot_Q6NUI2 [extracellular] + pmet_HMR_0542 [cytosol] -> 1-acylglycerol-3P-11,14-eicosa [cytosol] + CoA [cytosol]. (No4), encoded by GPAT2.
- (13Z,16Z)-docosadienoyl-CoA + sn-glycerol-3-phosphate -> pmet_HMR_0543 in the cytosol. (arm), encoded by GPAM or GPAT3 or GPAT4 or GPAT2.
- 0.0030259 prot_Q9HCL2 [extracellular] + pmet_HMR_0543 [cytosol] -> 1-acylglycerol-3P-13,16-docosa [cytosol] + CoA [cytosol]. (No1), encoded by GPAM.
- 0.0030259 prot_Q53EU6 [extracellular] + pmet_HMR_0543 [cytosol] -> 1-acylglycerol-3P-13,16-docosa [cytosol] + CoA [cytosol]. (No2), encoded by GPAT3.
- 0.0030259 prot_Q86UL3 [extracellular] + pmet_HMR_0543 [cytosol] -> 1-acylglycerol-3P-13,16-docosa [cytosol] + CoA [cytosol]. (No3), encoded by GPAT4.
- 0.0030259 prot_Q6NUI2 [extracellular] + pmet_HMR_0543 [cytosol] -> 1-acylglycerol-3P-13,16-docosa [cytosol] + CoA [cytosol]. (No4), encoded by GPAT2.
- 10,13,16-docosatrienoyl-CoA + sn-glycerol-3-phosphate -> pmet_HMR_0544 in the cytosol. (arm), encoded by GPAM or GPAT3 or GPAT4 or GPAT2.
- 0.0030259 prot_Q9HCL2 [extracellular] + pmet_HMR_0544 [cytosol] -> 1-acylglycerol-3P-10,13,16-docosa [cytosol] + CoA [cytosol]. (No1), encoded by GPAM.
- 0.0030259 prot_Q53EU6 [extracellular] + pmet_HMR_0544 [cytosol] -> 1-acylglycerol-3P-10,13,16-docosa [cytosol] + CoA [cytosol]. (No2), encoded by GPAT3.
- 0.0030259 prot_Q86UL3 [extracellular] + pmet_HMR_0544 [cytosol] -> 1-acylglycerol-3P-10,13,16-docosa [cytosol] + CoA [cytosol]. (No3), encoded by GPAT4.
- 0.0030259 prot_Q6NUI2 [extracellular] + pmet_HMR_0544 [cytosol] -> 1-acylglycerol-3P-10,13,16-docosa [cytosol] + CoA [cytosol]. (No4), encoded by GPAT2.
- 1-acylglycerol-LD-TG1 pool [cytosol] + ATP [cytosol] + 7.7809e-07 prot_Q53H12 [extracellular] -> 1-acylglycerol-3P-LD-TG1 pool [cytosol] + ADP [cytosol]. (No1), encoded by AGK.
- 1-acylglycerol-3P-LD-TG1 pool + acyl-CoA-LD-TG2 pool -> pmet_HMR_0588 in the cytosol. (arm), encoded by ABHD5 or AGPAT4 or MBOAT2 or AGPAT5 or AGPAT3 or AGPAT2 or MBOAT1 or LCLAT1 or AGPAT1.
- pmet_HMR_0588 [cytosol] + 1.4172e-07 prot_Q8WTS1 [extracellular] -> CoA [cytosol] + phosphatidate-LD-TAG pool [cytosol]. (No1), encoded by ABHD5.
- H2O + phosphatidate-LD-TAG pool -> pmet_HMR_0596 in the cytosol. (arm), encoded by PLPP1 or LPIN2 or PLPPR2 or LPIN3 or LPIN1 or PLPP2 or PLPP5 or PLPP3 or PLPP4.
- 7.8468e-07 prot_O14494 [extracellular] + pmet_HMR_0596 [cytosol] -> 1,2-diacylglycerol-LD-TAG pool [cytosol] + Pi [cytosol]. (No1), encoded by PLPP1.
- 7.8468e-07 prot_Q92539 [extracellular] + pmet_HMR_0596 [cytosol] -> 1,2-diacylglycerol-LD-TAG pool [cytosol] + Pi [cytosol]. (No2), encoded by LPIN2.
- 7.8468e-07 prot_Q96GM1 [extracellular] + pmet_HMR_0596 [cytosol] -> 1,2-diacylglycerol-LD-TAG pool [cytosol] + Pi [cytosol]. (No3), encoded by PLPPR2.
- 7.8468e-07 prot_Q9BQK8 [extracellular] + pmet_HMR_0596 [cytosol] -> 1,2-diacylglycerol-LD-TAG pool [cytosol] + Pi [cytosol]. (No4), encoded by LPIN3.
- 7.8468e-07 prot_Q14693 [extracellular] + pmet_HMR_0596 [cytosol] -> 1,2-diacylglycerol-LD-TAG pool [cytosol] + Pi [cytosol]. (No5), encoded by LPIN1.
- 7.8468e-07 prot_O43688 [extracellular] + pmet_HMR_0596 [cytosol] -> 1,2-diacylglycerol-LD-TAG pool [cytosol] + Pi [cytosol]. (No6), encoded by PLPP2.
- 7.8468e-07 prot_Q8NEB5 [extracellular] + pmet_HMR_0596 [cytosol] -> 1,2-diacylglycerol-LD-TAG pool [cytosol] + Pi [cytosol]. (No7), encoded by PLPP5.
- 7.8468e-07 prot_O14495 [extracellular] + pmet_HMR_0596 [cytosol] -> 1,2-diacylglycerol-LD-TAG pool [cytosol] + Pi [cytosol]. (No8), encoded by PLPP3.
- 7.8468e-07 prot_Q5VZY2 [extracellular] + pmet_HMR_0596 [cytosol] -> 1,2-diacylglycerol-LD-TAG pool [cytosol] + Pi [cytosol]. (No9), encoded by PLPP4.
- pmet_HMR_0588 [cytosol] + 1.4172e-07 prot_Q9NRZ5 [extracellular] -> CoA [cytosol] + phosphatidate-LD-TAG pool [cytosol]. (No2), encoded by AGPAT4.
- 1.4172e-07 prot_Q6ZWT7 [extracellular] + pmet_HMR_0588 [cytosol] -> CoA [cytosol] + phosphatidate-LD-TAG pool [cytosol]. (No3), encoded by MBOAT2.
- pmet_HMR_0588 [cytosol] + 1.4172e-07 prot_Q9NUQ2 [extracellular] -> CoA [cytosol] + phosphatidate-LD-TAG pool [cytosol]. (No4), encoded by AGPAT5.
- pmet_HMR_0588 [cytosol] + 1.4172e-07 prot_Q9NRZ7 [extracellular] -> CoA [cytosol] + phosphatidate-LD-TAG pool [cytosol]. (No5), encoded by AGPAT3.
- pmet_HMR_0588 [cytosol] + 1.4172e-07 prot_O15120 [extracellular] -> CoA [cytosol] + phosphatidate-LD-TAG pool [cytosol]. (No6), encoded by AGPAT2.
- 1.4172e-07 prot_Q6ZNC8 [extracellular] + pmet_HMR_0588 [cytosol] -> CoA [cytosol] + phosphatidate-LD-TAG pool [cytosol]. (No7), encoded by MBOAT1.
- 1.4172e-07 prot_Q6UWP7 [extracellular] + pmet_HMR_0588 [cytosol] -> CoA [cytosol] + phosphatidate-LD-TAG pool [cytosol]. (No8), encoded by LCLAT1.
- pmet_HMR_0588 [cytosol] + 1.4172e-07 prot_Q99943 [extracellular] -> CoA [cytosol] + phosphatidate-LD-TAG pool [cytosol]. (No9), encoded by AGPAT1.
- 1-acylglycerol-LD-PC pool [cytosol] + ATP [cytosol] + 7.7809e-07 prot_Q53H12 [extracellular] -> 1-acylglycerol-3P-LD-PC pool [cytosol] + ADP [cytosol] + H+ [cytosol]. (No1), encoded by AGK.
- 1-acylglycerol-LD-PE pool [cytosol] + ATP [cytosol] + 7.7809e-07 prot_Q53H12 [extracellular] -> 1-acylglycerol-3P-LD-PE pool [cytosol] + ADP [cytosol] + H+ [cytosol]. (No1), encoded by AGK.
- 1-acylglycerol-LD-PS pool [cytosol] + ATP [cytosol] + 7.7809e-07 prot_Q53H12 [extracellular] -> 1-acylglycerol-3P-LD-PS pool [cytosol] + ADP [cytosol] + H+ [cytosol]. (No1), encoded by AGK.
- 1-acylglycerol-LD-PI pool [cytosol] + ATP [cytosol] + 7.7809e-07 prot_Q53H12 [extracellular] -> 1-acylglycerol-3P-LD-PI pool [cytosol] + ADP [cytosol] + H+ [cytosol]. (No1), encoded by AGK.
- 1-acylglycerol-LD-SM pool [cytosol] + ATP [cytosol] + 7.7809e-07 prot_Q53H12 [extracellular] -> 1-acylglycerol-3P-LD-SM pool [cytosol] + ADP [cytosol] + H+ [cytosol]. (No1), encoded by AGK.
- H2O + PC-LD pool -> pmet_HMR_5254 in the lysosome. (arm), encoded by PLA2G12A or PLB1 or JMJD7-PLA2G4B or PLAAT3 or PLA2G6 or PLA2G4B.
- pmet_HMR_5254 [lysosome] + 1.3275e-08 prot_Q9BZM1 [extracellular] -> 2-lysolecithin pool [lysosome] + fatty acid-LD-PC pool [lysosome]. (No1), encoded by PLA2G12A.
- pmet_HMR_5254 [lysosome] + 1.3275e-08 prot_Q6P1J6 [extracellular] -> 2-lysolecithin pool [lysosome] + fatty acid-LD-PC pool [lysosome]. (No2), encoded by PLB1.
- pmet_HMR_5254 [lysosome] + 0.00025253 prot_P53816 [extracellular] -> 2-lysolecithin pool [lysosome] + fatty acid-LD-PC pool [lysosome]. (No3), encoded by PLAAT3.
- pmet_HMR_5254 [lysosome] + 1.3275e-08 prot_O60733 [extracellular] -> 2-lysolecithin pool [lysosome] + fatty acid-LD-PC pool [lysosome]. (No4), encoded by PLA2G6.
- pmet_HMR_5254 [lysosome] + 1.3275e-08 prot_P0C869 [extracellular] -> 2-lysolecithin pool [lysosome] + fatty acid-LD-PC pool [lysosome]. (No5), encoded by PLA2G4B.
- 1-alkyl-2-acylglycerol + CDP-ethanolamine -> pmet_HMR_7599 in the cytosol. (arm), encoded by CEPT1 or SELENOI.
- pmet_HMR_7599 [cytosol] + 0.0046975 prot_Q9Y6K0 [extracellular] -> 1-alkyl-2-acylglycerophosphoethanolamine [cytosol] + CMP [cytosol]. (No1), encoded by CEPT1.
- pmet_HMR_7599 [cytosol] + 0.0046975 prot_Q9C0D9 [extracellular] -> 1-alkyl-2-acylglycerophosphoethanolamine [cytosol] + CMP [cytosol]. (No2), encoded by SELENOI.
- glyceraldehyde + H+ + NADPH -> pmet_HMR_0453 in the cytosol. (arm), encoded by AKR1B1 or AKR1A1 or ADH5 or AKR1B10.
- 1.9425e-06 prot_P15121 [extracellular] + pmet_HMR_0453 [cytosol] -> glycerol [cytosol] + NADP+ [cytosol]. (No1), encoded by AKR1B1.
- glycerol + NADP+ -> pmet_HMR_0453_REV in the cytosol. (reversible) (arm), encoded by AKR1B1 or AKR1A1 or ADH5 or AKR1B10.
- 1.9425e-06 prot_P15121 [extracellular] + pmet_HMR_0453_REV [cytosol] -> glyceraldehyde [cytosol] + H+ [cytosol] + NADPH [cytosol]. (reversible) (No1), encoded by AKR1B1.
- glyceraldehyde + H2O + NAD+ -> pmet_HMR_0456 in the cytosol. (arm), encoded by ALDH3A2 or ALDH2 or ALDH1B1 or ALDH9A1 or ALDH7A1.
- 7.9365e-05 prot_P51648 [extracellular] + pmet_HMR_0456 [cytosol] -> glycerate [cytosol] + 2 H+ [cytosol] + NADH [cytosol]. (No1), encoded by ALDH3A2.
- 7.9365e-05 prot_P05091 [extracellular] + pmet_HMR_0456 [cytosol] -> glycerate [cytosol] + 2 H+ [cytosol] + NADH [cytosol]. (No2), encoded by ALDH2.
- 7.9365e-05 prot_P30837 [extracellular] + pmet_HMR_0456 [cytosol] -> glycerate [cytosol] + 2 H+ [cytosol] + NADH [cytosol]. (No3), encoded by ALDH1B1.
- 7.9365e-05 prot_P49189 [extracellular] + pmet_HMR_0456 [cytosol] -> glycerate [cytosol] + 2 H+ [cytosol] + NADH [cytosol]. (No4), encoded by ALDH9A1.
- 7.9365e-05 prot_P49419 [extracellular] + pmet_HMR_0456 [cytosol] -> glycerate [cytosol] + 2 H+ [cytosol] + NADH [cytosol]. (No5), encoded by ALDH7A1.
- 0.0098155 prot_P14550 [extracellular] + pmet_HMR_0453_REV [cytosol] -> glyceraldehyde [cytosol] + H+ [cytosol] + NADPH [cytosol]. (reversible) (No2), encoded by AKR1A1.
- 9.812e-07 prot_P11766 [extracellular] + pmet_HMR_0453_REV [cytosol] -> glyceraldehyde [cytosol] + H+ [cytosol] + NADPH [cytosol]. (reversible) (No3), encoded by ADH5.
- 1.1067e-06 prot_O60218 [extracellular] + pmet_HMR_0453_REV [cytosol] -> glyceraldehyde [cytosol] + H+ [cytosol] + NADPH [cytosol]. (reversible) (No4), encoded by AKR1B10.
- 4.2735e-05 prot_P14550 [extracellular] + pmet_HMR_0453 [cytosol] -> glycerol [cytosol] + NADP+ [cytosol]. (No2), encoded by AKR1A1.
- 5.7774e-08 prot_P11766 [extracellular] + pmet_HMR_0453 [cytosol] -> glycerol [cytosol] + NADP+ [cytosol]. (No3), encoded by ADH5.
- 1.5518e-06 prot_O60218 [extracellular] + pmet_HMR_0453 [cytosol] -> glycerol [cytosol] + NADP+ [cytosol]. (No4), encoded by AKR1B10.
- DHAP + H2O + 2.8607e-07 prot_P05187 -> glycerone + Pi in the extracellular. (No1), encoded by ALPP.
- glycerone + Pi + 2.8607e-07 prot_P05187 -> DHAP + H2O in the extracellular. (reversible) (No1), encoded by ALPP.